One subsystem of SRR9205796.asm1 (Gibbons-Lab/2021_microbiome_course_data), a genome-scale metabolic model of an organism or community that the file does not name: 4 reactions and 1 gene.
The model file names no subsystems; reactions are grouped by the subsystem or pathway that their identifiers have in BiGG, VMH, KEGG or MetaCyc, so a group may be only a fragment of its pathway.

- CoA + R Mevalonate + 2 NADP+ <-> 2 H+ + Hydroxymethylglutaryl CoA + 2 NADPH in the cytosol. Hydroxymethylglutaryl CoA reductase (EC 1.1.1.34), no gene assigned.
- ATP + R Mevalonate -> R 5 Phosphomevalonate + ADP + H+ in the cytosol. Mevalonate kinase  atp (EC 2.7.1.36), encoded by k141_80_12.
- R 5 Phosphomevalonate + ATP -> R 5 Diphosphomevalonate + ADP in the cytosol. Phosphomevalonate kinase (EC 2.7.4.2), no gene assigned.
- R 5 Diphosphomevalonate + ATP -> ADP + CO2 + Isopentenyl diphosphate + Phosphate in the cytosol. Diphosphomevalonate decarboxylase (EC 4.1.1.33), no gene assigned.

Subsystem: Sterol Biosynthesis